MegaModel for ASV00144 from 3 GCFs (ModelSEED/ProjectNotebooks): Cell Envelope Biosynthesis
Organism: an organism or community that the file does not name
47 reactions and 23 genes.
The model file names no subsystems; reactions are grouped by the subsystem or pathway that their identifiers have in BiGG, VMH, KEGG or MetaCyc, so a group may be only a fragment of its pathway.

reaction | equation | compartment | EC | gene rule | PMID
3OAR40: 3-oxoacyl-[acyl-carrier-protein] reductase (n-C4:0) | Acetoacetyl-ACP + H+ + NADPH <-> (3R)-3-Hydroxyacyl-[acyl-carrier protein] + NADP+ | cytosol | 1.1.1.100 | HMPREF9323_RS01025 | -
3HAD40: 3-hydroxyacyl-[acyl-carrier-protein] dehydratase (n-C4:0) | (3R)-3-Hydroxyacyl-[acyl-carrier protein] -> But-2-enoyl-[acyl-carrier protein] + H2O | cytosol | 4.2.1.59 | - | -
EAR40x: enoyl-[acyl-carrier-protein] reductase (NADH) (n-C4:0) | But-2-enoyl-[acyl-carrier protein] + H+ + NADH -> Butyryl-ACP (n-C4:0ACP) + NAD+ | cytosol | 1.3.1.9 | - | -
3OAS60: 3-oxoacyl-[acyl-carrier-protein] synthase (n-C6:0) | Butyryl-ACP (n-C4:0ACP) + H+ + Malonyl-[acyl-carrier protein] -> 3-Oxohexanoyl-[acyl-carrier protein] + acyl carrier protein + CO2 | cytosol | 2.3.1.41 | HMPREF9323_RS01040 and HMPREF9323_RS01010 | -
3OAR60: 3-oxoacyl-[acyl-carrier-protein] reductase (n-C6:0) | 3-Oxohexanoyl-[acyl-carrier protein] + H+ + NADPH <-> (R)-3-Hydroxyhexanoyl-[acyl-carrier protein] + NADP+ | cytosol | 1.1.1.100 | HMPREF9323_RS01025 | -
3HAD60: 3-hydroxyacyl-[acyl-carrier-protein] dehydratase (n-C6:0) | (R)-3-Hydroxyhexanoyl-[acyl-carrier protein] -> trans-Hex-2-enoyl-[acyl-carrier protein] + H2O | cytosol | 4.2.1.59 | - | -
EAR60x: enoyl-[acyl-carrier-protein] reductase (NADH) (n-C6:0) | H+ + NADH + trans-Hex-2-enoyl-[acyl-carrier protein] -> Hexanoyl-ACP (n-C6:0ACP) + NAD+ | cytosol | 1.3.1.9 | - | -
3OAS80: 3-oxoacyl-[acyl-carrier-protein] synthase (n-C8:0) | Hexanoyl-ACP (n-C6:0ACP) + H+ + Malonyl-[acyl-carrier protein] -> 3-Oxooctanoyl-[acyl-carrier protein] + acyl carrier protein + CO2 | cytosol | 2.3.1.41 | HMPREF9323_RS01010 and HMPREF9323_RS01040 | -
3OAR80: 3-oxoacyl-[acyl-carrier-protein] reductase (n-C8:0) | 3-Oxooctanoyl-[acyl-carrier protein] + H+ + NADPH <-> (R)-3-Hydroxyoctanoyl-[acyl-carrier protein] + NADP+ | cytosol | 1.1.1.100 | HMPREF9323_RS01025 | -
3HAD80: 3-hydroxyacyl-[acyl-carrier-protein] dehydratase (n-C8:0) | (R)-3-Hydroxyoctanoyl-[acyl-carrier protein] -> trans-Oct-2-enoyl-[acyl-carrier protein] + H2O | cytosol | 4.2.1.59 | - | -
EAR80x: enoyl-[acyl-carrier-protein] reductase (NADH) (n-C8:0) | H+ + NADH + trans-Oct-2-enoyl-[acyl-carrier protein] -> NAD+ + Octanoyl-ACP (n-C8:0ACP) | cytosol | 1.3.1.9 | - | -
3OAS100: 3-oxoacyl-[acyl-carrier-protein] synthase (n-C10:0) | Malonyl-[acyl-carrier protein] + Octanoyl-ACP (n-C8:0ACP) + H+ -> CO2 + 3-Oxodecanoyl-[acyl-carrier protein] + acyl carrier protein | cytosol | 2.3.1.41 | HMPREF9323_RS01010 and HMPREF9323_RS01040 | -
3OAR100: 3-oxoacyl-[acyl-carrier-protein] reductase (n-C10:0) | 3-Oxodecanoyl-[acyl-carrier protein] + H+ + NADPH <-> (R)-3-Hydroxydecanoyl-[acyl-carrier protein] + NADP+ | cytosol | 1.1.1.100 | HMPREF9323_RS01025 | -
3HAD100: 3-hydroxyacyl-[acyl-carrier-protein] dehydratase (n-C10:0) | (R)-3-Hydroxydecanoyl-[acyl-carrier protein] -> trans-Dec-2-enoyl-[acyl-carrier protein] + H2O | cytosol | 4.2.1.59 | - | -
EAR100x: enoyl-[acyl-carrier-protein] reductase (NADH) (n-C10:0) | H+ + NADH + trans-Dec-2-enoyl-[acyl-carrier protein] -> Decanoyl-ACP (n-C10:0ACP) + NAD+ | cytosol | 1.3.1.9 | - | -
3OAS120: 3-oxoacyl-[acyl-carrier-protein] synthase (n-C12:0) | Decanoyl-ACP (n-C10:0ACP) + H+ + Malonyl-[acyl-carrier protein] -> 3-Oxododecanoyl-[acyl-carrier protein] + acyl carrier protein + CO2 | cytosol | 2.3.1.41 | HMPREF9323_RS01010 and HMPREF9323_RS01040 | -
3OAR120: 3-oxoacyl-[acyl-carrier-protein] reductase (n-C12:0) | 3-Oxododecanoyl-[acyl-carrier protein] + H+ + NADPH <-> (R)-3-Hydroxydodecanoyl-[acyl-carrier protein] + NADP+ | cytosol | 1.1.1.100 | HMPREF9323_RS01025 | -
3HAD120: 3-hydroxyacyl-[acyl-carrier-protein] dehydratase (n-C12:0) | (R)-3-Hydroxydodecanoyl-[acyl-carrier protein] -> trans-Dodec-2-enoyl-[acyl-carrier protein] + H2O | cytosol | 4.2.1.59 | - | -
EAR120x: enoyl-[acyl-carrier-protein] reductase (NADH) (n-C12:0) | H+ + NADH + trans-Dodec-2-enoyl-[acyl-carrier protein] -> Dodecanoyl-ACP (n-C12:0ACP) + NAD+ | cytosol | 1.3.1.9 | - | -
3OAS140: 3-oxoacyl-[acyl-carrier-protein] synthase (n-C14:0) | Dodecanoyl-ACP (n-C12:0ACP) + H+ + Malonyl-[acyl-carrier protein] -> 3-Oxotetradecanoyl-[acyl-carrier protein] + acyl carrier protein + CO2 | cytosol | 2.3.1.41 | HMPREF9323_RS01010 and HMPREF9323_RS01040 | -
3OAR140: 3-oxoacyl-[acyl-carrier-protein] reductase (n-C14:0) | 3-Oxotetradecanoyl-[acyl-carrier protein] + H+ + NADPH <-> (R)-3-Hydroxytetradecanoyl-[acyl-carrier protein] + NADP+ | cytosol | 1.1.1.100 | HMPREF9323_RS01025 | -
3HAD140: 3-hydroxyacyl-[acyl-carrier-protein] dehydratase (n-C14:0) | (R)-3-Hydroxytetradecanoyl-[acyl-carrier protein] -> trans-Tetradec-2-enoyl-[acyl-carrier protein] + H2O | cytosol | 4.2.1.59 | - | -
3OAS160: 3-oxoacyl-[acyl-carrier-protein] synthase (n-C16:0) | Myristoyl-ACP (n-C14:0ACP) + H+ + Malonyl-[acyl-carrier protein] -> 3-Oxohexadecanoyl-[acyl-carrier protein] + acyl carrier protein + CO2 | cytosol | 2.3.1.41 | HMPREF9323_RS01010 and HMPREF9323_RS01040 | -
3OAR160: 3-oxoacyl-[acyl-carrier-protein] reductase (n-C16:0) | 3-Oxohexadecanoyl-[acyl-carrier protein] + H+ + NADPH <-> R-3-hydroxypalmitoyl-[acyl-carrier protein] + NADP+ | cytosol | 1.1.1.100 | HMPREF9323_RS01025 | -
3HAD160: 3-hydroxyacyl-[acyl-carrier-protein] dehydratase (n-C16:0) | R-3-hydroxypalmitoyl-[acyl-carrier protein] -> trans-Hexadec-2-enoyl-[acyl-carrier protein] + H2O | cytosol | 4.2.1.59 | - | -
3OAS180: 3-oxoacyl-[acyl-carrier-protein] synthase (n-C18:0) | Palmitoyl-ACP (n-C16:0ACP) + H+ + Malonyl-[acyl-carrier protein] -> 3-Oxooctadecanoyl-[acyl-carrier protein] + acyl carrier protein + CO2 | cytosol | 2.3.1.41 | HMPREF9323_RS01010 and HMPREF9323_RS01040 | -
3OAR180: 3-oxoacyl-[acyl-carrier-protein] reductase (n-C18:0) | 3-Oxooctadecanoyl-[acyl-carrier protein] + H+ + NADPH <-> (R)-3-Hydroxyoctadecanoyl-[acyl-carrier protein] + NADP+ | cytosol | 1.1.1.100 | HMPREF9323_RS01025 | -
3HAD180: 3-hydroxyacyl-[acyl-carrier-protein] dehydratase (n-C18:0) | (R)-3-Hydroxyoctadecanoyl-[acyl-carrier protein] -> trans-octadec-2-enoyl-[acyl-carrier protein] + H2O | cytosol | 4.2.1.59 | - | -
G1PACT: glucosamine-1-phosphate N-acetyltransferase | D-Glucosamine 1-phosphate + Acetyl-CoA -> N-Acetyl-D-glucosamine 1-phosphate + CoA + H+ | cytosol | 2.3.1.157 | 768727.3.108_5_4.peg | -
UAGDP: UDP-N-Acetylglucosamine Diphosphorylase | N-Acetyl-D-glucosamine 1-phosphate + H+ + UTP -> Diphosphate + UDP-N-acetyl-alpha-D-glucosamine(2-) | cytosol | 2.7.7.23 | 768727.3.108_5_4.peg | -
ACGAMT: UDP-N-acetylglucosamine:undecaprenylphosphate N-acetylglucosamine -1-phosphate transferase | UDP-N-acetyl-alpha-D-glucosamine(2-) + Undecaprenyl phosphate -> UMP + Undecaprenyl diphospho N-acetyl-glucosamine | cytosol | 2.7.8.33 | HMPREF9323_RS03595 | -
UAG2E: UDP-N-acetylglucosamine 2-epimerase | UDP-N-acetyl-alpha-D-glucosamine(2-) <-> UDP-N-acetyl-D-mannosamine | cytosol | 5.1.3.14 | HMPREF9323_RS03590 | -
UAGPT3: UDP-N-acetylglucosamine-N-acetylmuramyl-(pentapeptide)pyrophosphoryl-undecaprenol N-acetylglucosamine transferase | UDP-N-acetyl-alpha-D-glucosamine(2-) + Undecaprenyl-diphospho-N-acetylmuramoyl-L-alanyl-D-glutamyl-meso-2,6-diaminopimeloyl-D-alanyl-D-alanine -> H+ + Undecaprenyl-diphospho-N-acetylmuramoyl-(N-acetylglucosamine)-L-ala-D-glu-meso-2,6-diaminopimeloyl-D-ala-D-ala + UDP | cytosol | 2.4.1.227 | WP_004697093.1 or HMPREF9323_RS03045 | -
G1PTT: Glucose-1-Phosphate Thymidylyltransferase | D-Glucose 1-phosphate + dTTP + H+ -> dTDP-glucose(2-) + Diphosphate | cytosol | 2.7.7.24 | - | -
TDPGDH: DTDPglucose 4, 6-Dehydratase | dTDP-glucose(2-) -> dTDP-4-dehydro-6-deoxy-alpha-D-glucose(2-) + H2O | cytosol | 4.2.1.46 | HMPREF9323_RS00910 | -
TDPDRE: DTDP-4-Dehydrorhamnose 3, 5-Epimerase | dTDP-4-dehydro-6-deoxy-alpha-D-glucose(2-) -> dTDP-4-dehydro-6-deoxy-L-mannose(2-) | cytosol | 5.1.3.13 | - | -
GF6PTA: Glutamine-Fructose-6-Phosphate Transaminase | D-Fructose 6-phosphate + L-glutamine -> D-Glucosamine 6-phosphate + L-glutamate | cytosol | 2.6.1.16 | 768727.3.803.peg | -
PGAMT: phosphoglucosamine mutase | D-Glucosamine 1-phosphate <-> D-Glucosamine 6-phosphate | cytosol | 5.4.2.10 | 768727.3.807_3.peg | -
GLUR: glutamate racemase | D-Glutamate <-> L-glutamate | cytosol | 5.1.1.3 | 768727.3.1545.peg | -
UAPGR: UDP-N-acetylenolpyruvoylglucosamine reductase | H+ + NADPH + UDP-N-acetyl-3-O-(1-carboxyvinyl)-D-glucosamine -> NADP+ + UDP-N-acetylmuramate | cytosol | 1.1.1.158 | HMPREF9323_RS09025 or WP_004698708.1 | -
UAMAS: UDP-N-acetylmuramoyl-L-alanine synthetase | UDP-N-acetylmuramate + L-alanine + ATP -> ADP + H+ + phosphate + UDP-N-acetylmuramoyl-L-alanine | cytosol | 6.3.2.8 | HMPREF9323_RS03040 or WP_004697726.1 | -
UAMAGS: UDP-N-acetylmuramoyl-L-alanyl-D-glutamate synthetase | UDP-N-acetylmuramoyl-L-alanine + ATP + D-Glutamate -> ADP + H+ + phosphate + UDP-N-acetylmuramoyl-L-alanyl-D-glutamate | cytosol | 6.3.2.9 | HMPREF9323_RS03050 | -
UAAGDS: UDP-N-acetylmuramoyl-L-alanyl-D-glutamyl-meso-2,6-diaminopimelate synthetase | UDP-N-acetylmuramoyl-L-alanyl-D-glutamate + meso-2,6-Diaminoheptanedioate + ATP -> UDP-N-acetylmuramoyl-L-alanyl-D-gamma-glutamyl-meso-2,6-diaminopimelate + ADP + H+ + phosphate | cytosol | 6.3.2.13 | HMPREF9323_RS03065 | -
UGMDDS: UDP-N-acetylmuramoyl-L-alanyl-D-glutamyl-meso-2,6-diaminopimeloyl-D-alanyl-D-alanine synthetase | D-Alanyl-D-alanine + ATP + UDP-N-acetylmuramoyl-L-alanyl-D-gamma-glutamyl-meso-2,6-diaminopimelate -> ADP + H+ + phosphate + UDP-N-acetylmuramoyl-L-alanyl-D-glutamyl-meso-2,6-diaminopimeloyl-D-alanyl-D-alanine | cytosol | 6.3.2.15 | - | -
PAPPT3: phospho-N-acetylmuramoyl-pentapeptide-transferase (meso-2,6-diaminopimelate) | UDP-N-acetylmuramoyl-L-alanyl-D-glutamyl-meso-2,6-diaminopimeloyl-D-alanyl-D-alanine + Undecaprenyl phosphate -> Undecaprenyl-diphospho-N-acetylmuramoyl-L-alanyl-D-glutamyl-meso-2,6-diaminopimeloyl-D-alanyl-D-alanine + UMP | cytosol | 2.7.8.13 | HMPREF9323_RS03055 or WP_004697364.1 | -
UDCPDP: undecaprenyl-diphosphatase | H2O + Undecaprenyl diphosphate -> H+ + phosphate + Undecaprenyl phosphate | cytosol | 3.6.1.27 | HMPREF9323_RS02185 | -
UDPGALM: UDPgalactopyranose mutase | UDP-D-galactose(2-) -> UDP-D-galacto-1,4-furanose | cytosol | 5.4.99.9 | HMPREF9323_RS06135 or WP_004698093.1 | -